Arginine and proline metabolism in an organism or community that the file does not name
Subsystem of SRR9206270.asm1 (Gibbons-Lab/2021_microbiome_course_data), a genome-scale metabolic model of an organism or community that the file does not name. It holds 30 reactions and 20 genes.
The model file names no subsystems; reactions are grouped by the subsystem or pathway that their identifiers have in BiGG, VMH, KEGG or MetaCyc, so a group may be only a fragment of its pathway.

- 4-Aminobutanoate + 2-Oxoglutarate => L-Glutamate + Succinic semialdehyde in the cytosol. 4-aminobutyrate transaminase (EC 2.6.1.19), encoded by k141_14_79. Rhea 23352, 23353; KEGG R01648; MetaNetX MNXR95186.
- N2-Acetyl-L-ornithine + 2-Oxoglutarate <=> N-Acetyl-L-glutamate 5-semialdehyde + L-Glutamate in the cytosol. Acetylornithine transaminase (EC 2.6.1.11), encoded by k141_14_79. Rhea 18049, 18050; KEGG R02283; MetaNetX MNXR95388.
- N-Acetyl-L-glutamate 5-semialdehyde + NADP+ + Phosphate <=> N-Acetyl-L-glutamyl 5-phosphate + H+ + NADPH in the cytosol. N-acetyl-g-glutamyl-phosphate reductase (EC 1.2.1.38), encoded by k141_14_80. Rhea 21588, 21589; KEGG R03443; MetaNetX MNXR95530.
- N-Acetyl-L-glutamate 5-semialdehyde + H2O => Acetate + L-Glutamate 5-semialdehyde in the cytosol. N-acetylornithine deacetylase, encoded by k141_85_49. Rhea 30503, 30504; MetaNetX MNXR101860.
- L-Glutamate 5-semialdehyde => 1-Pyrroline-5-carboxylate + H2O + H+ in the cytosol. L-glutamate 5-semialdehyde dehydratase (spontaneous), spontaneous (no gene). Rhea 28234, 28235; KEGG R03314; MetaNetX MNXR99897.
- 1-Pyrroline-5-carboxylate + 2 H+ + NADPH => NADP+ + L-Proline in the cytosol. Pyrroline-5-carboxylate reductase (EC 1.5.1.2), encoded by k141_14_78 or k141_76_10. Rhea 14109, 14110; KEGG R01251; MetaNetX MNXR102302.
- 1-Pyrroline-5-carboxylate + 2 H+ + NADH => NAD+ + L-Proline in the cytosol. Pyrroline-5-carboxylate reductase(nadh) (EC 1.5.1.2, 1.5.99.8), encoded by k141_14_78 or k141_76_10. Rhea 14105, 14106; KEGG R01248; MetaNetX MNXR102303.
- 2-Oxoglutarate + Ornithine <=> L-Glutamate 5-semialdehyde + L-Glutamate in the cytosol. Ornithine transaminase (EC 2.6.1.13), encoded by k141_14_79. Rhea 25160, 25161; KEGG R00667; MetaNetX MNXR102220.
- ATP + L-Glutamate => ADP + L-Glutamate 5-phosphate in the cytosol. Glutamate 5-kinase (EC 2.7.2.11), encoded by k141_115_33 or k141_115_34. Rhea 14877, 14878; KEGG R00239; MetaNetX MNXR100277.
- L-Glutamate 5-phosphate + H+ + NADPH => L-Glutamate 5-semialdehyde + NADP+ + Phosphate in the cytosol. Glutamate-5-semialdehyde dehydrogenase (EC 1.2.1.41), encoded by k141_115_34. Rhea 19541, 19542; KEGG R03313; MetaNetX MNXR99896.
- L-Glutamate 5-phosphate + H+ + NADH => L-Glutamate 5-semialdehyde + NAD+ + Phosphate in the cytosol. Glutamate 5 semialdehyde dehydrogenase (EC 1.2.1.41), encoded by k141_115_34. MetaNetX MNXR99898.
- N-Acetyl-L-glutamate + ATP => N-Acetyl-L-glutamyl 5-phosphate + ADP in the cytosol. Acetylglutamate kinase (EC 2.7.2.8), encoded by k141_120_23. Rhea 14629, 14630; KEGG R02649; MetaNetX MNXR95256.
- N2-Acetyl-L-ornithine + H2O => Acetate + Ornithine in the cytosol. Acetylornithine deacetylase (EC 3.5.1.14, 3.5.1.16), encoded by k141_85_49. Rhea 15941, 15942; KEGG R00669; MetaNetX MNXR95377.
- Carbamoyl phosphate + Ornithine <=> L-Citrulline + H+ + Phosphate in the cytosol. Ornithine carbamoyltransferase (EC 2.1.3.3), encoded by k141_115_35. Rhea 19513, 19514; KEGG R01398; MetaNetX MNXR102137.
- L-Aspartate + ATP + L-Citrulline => AMP + N(omega)-(L-Arginino)succinate + H+ + Diphosphate in the cytosol. Argininosuccinate synthase (EC 6.3.4.5), encoded by k141_115_19 or k141_14_81. Rhea 10932, 10933; KEGG R01954; MetaNetX MNXR138060.
- N(omega)-(L-Arginino)succinate <=> L-Arginine + Fumarate in the cytosol. Argininosuccinate lyase (EC 4.3.2.1), encoded by k141_115_19. Rhea 24020, 24021; KEGG R01086; MetaNetX MNXR138059.
- L-Arginine + H+ => Agmatine + CO2 in the cytosol. Arginine decarboxylase (EC 4.1.1.19), encoded by k141_120_24. Rhea 17641, 17642; KEGG R00566; MetaNetX MNXR95940.
- L-Arginine + Pyruvate <=> 2-Oxoarginine + L-Alanine in the cytosol. L Arginine pyruvate transaminase (EC 2.6.1.84), encoded by k141_120_42. Rhea 13833, 13834; KEGG R08197; MetaNetX MNXR96038.
- H2O + L-Prolinylglycine => Glycine + L-Proline in the cytosol. Aminopeptidase (pro-gly), encoded by k141_12_41 or k141_94_50. Rhea 28799, 28800; MetaNetX MNXR95829.
- L-Arginine + H+ => Agmatine + CO2 in the periplasm. Arginine decarboxylase (EC 4.1.1.19), encoded by k141_120_24. Rhea 17641, 17642; KEGG R00566; MetaNetX MNXR95940.
- 2 ATP + L-Glutamine + H2O + Bicarbonate => 2 ADP + Carbamoyl phosphate + L-Glutamate + 2 H+ + Phosphate in the cytosol. Carbamoyl-phosphate synthase (glutamine-hydrolysing) (EC 6.3.5.5), encoded by k141_57_21 or k141_57_22 or (k141_50_87 and k141_57_21) or (k141_57_21 and k141_57_22). Rhea 18633, 18634; KEGG R00575; MetaNetX MNXR96485.
- L 1 Pyrroline 3 hydroxy 5 carboxylate + 2 H+ + NADH => Trans 4 Hydroxy L proline + NAD+ in the cytosol. L hydroxyproline reductase  NAD (EC 1.5.1.12, 1.5.1.2), encoded by k141_76_10. KEGG R03291; MetaNetX MNXR100698.
- L 1 Pyrroline 3 hydroxy 5 carboxylate + 2 H+ + NADPH <=> Trans 4 Hydroxy L proline + NADP+ in the cytosol. L hydroxyproline reductase  NADP (EC 1.5.1.12, 1.5.1.2), encoded by k141_76_10. KEGG R03293; MetaNetX MNXR100699.
- 5-Methylthio-D-ribose + ATP => 5-Methylthio-5-deoxy-D-ribose 1-phosphate + ADP + H+ in the cytosol. 5-methylthioribose kinase (EC 2.7.1.100), no gene assigned. Rhea 22312, 22313; KEGG R04143; MetaNetX MNXR101760.
- 5-Methylthio-5-deoxy-D-ribose 1-phosphate <=> 5-Methylthio-5-deoxy-D-ribulose 1-phosphate in the cytosol. 5-methylthioribose-1-phosphate isomerase (EC 5.3.1.23), no gene assigned. Rhea 19989, 19990; KEGG R04420; MetaNetX MNXR101759.
- 5-Methylthio-5-deoxy-D-ribulose 1-phosphate => 2,3-diketo-5-methylthio-1-phosphopentane + H2O in the cytosol. 5-Methylthio-5-deoxy-D-ribulose 1-phosphate dehydratase (EC 4.2.1.109), no gene assigned. Rhea 15549, 15550; KEGG R07392; MetaNetX MNXR125830.
- L 1 Pyrroline 3 hydroxy 5 carboxylate + NADH + 2 H+ => Trans 4 Hydroxy L proline + NAD+ in the cytosol. PY5CCR, encoded by k141_76_10.
- L 1 Pyrroline 3 hydroxy 5 carboxylate + NADPH + 2 H+ => Trans 4 Hydroxy L proline + NADP+ in the cytosol. PY5CCR2, encoded by k141_76_10.
- L 1 Pyrroline 3 hydroxy 5 carboxylate + 2 H2O + NADP+ => L erythro 4 Hydroxyglutamate + H+ + NADPH in the cytosol. PY5CDHE, no gene assigned.
- 2-Oxoglutarate + L erythro 4 Hydroxyglutamate => 4 Hydroxy 2 oxoglutarate + L-Glutamate in the cytosol. L erythro 4 Hydroxyglutamate2 oxoglutarate aminotransferase (EC 2.6.1.23), encoded by k141_32_33 or k141_35_11. MetaNetX MNXR97908.